One subsystem of AGORA2 Bacillus subtilis BSn5, a genome-scale metabolic model of Bacillus subtilis BSn5, version 2.01: 11 reactions and 13 genes.

1. D-Fructose 1-Phosphate D-Glyceraldehyde-3-Phosphate-Lyase, EC 4.1.2.13
   D-Fructose 1-phosphate ⇌ Dihydroxyacetone phosphate + D-Glyceraldehyde  (cytosol)
   Genes: BSN5_RS09585
   Rhea 30854; KEGG R02568; MetaNetX MNXR99460

2. Rhamnulose-1-phosphate aldolase, EC 4.1.2.19
   L-Rhamnulose 1-phosphate ⇌ Dihydroxyacetone phosphate + (S)-lactaldehyde  (cytosol)
   Genes: BSN5_RS06550 and BSN5_RS06550
   MetaNetX MNXR84117

3. Hexokinase (D-Mannose:ATP), EC 2.7.1.1, 2.7.1.7
   ATP + D-Mannose → ADP + proton + D-Mannose 6-phosphate  (cytosol)
   Rhea 11031; KEGG R01326; MetaNetX MNXR95795

4. Mannose-6-Phosphate Isomerase, EC 5.3.1.8
   D-Mannose 6-phosphate ⇌ D-Fructose 6-phosphate  (cytosol)
   Genes: BSN5_RS03865 or BSN5_RS18320 or BSN5_RS08890 or BSN5_RS14755
   KEGG R01819; MetaNetX MNXR101382

5. mannitol-1-phosphate 5-dehydrogenase, EC 1.1.1.17
   D-Mannitol 1-phosphate + Nicotinamide adenine dinucleotide ⇌ D-Fructose 6-phosphate + proton + Nicotinamide adenine dinucleotide - reduced  (cytosol)
   Genes: BSN5_RS13865
   MetaNetX MNXR83262

6. Alpha-galactosidase (EC 3.2.1.22)
   Water + mannotriose (beta-1,4) ⇌ D-Galactose + Melibiose  (cytosol)
   Genes: BSN5_RS05925 or BSN5_RS15735
   MetaNetX MNXR79744

7. L-rhamnose isomerase, EC 5.3.1.14
   L-Rhamnose ⇌ L-Rhamnulose  (cytosol)
   Genes: BSN5_RS06530
   MetaNetX MNXR4630

8. rhamnulokinase, EC 2.7.1.5
   ATP + L-Rhamnulose → ADP + proton + L-Rhamnulose 1-phosphate  (cytosol)
   Genes: BSN5_RS06540
   MetaNetX MNXR4631

9. D-Sorbitol Dehydrogenase (D-Fructose Producing), EC 1.1.1.14, 1.1.1.15
   Nicotinamide adenine dinucleotide + D-glucitol → D-Fructose + proton + Nicotinamide adenine dinucleotide - reduced  (cytosol)
   Genes: BSN5_RS15220
   KEGG R00875; MetaNetX MNXR104283

10. Hexokinase (D-Fructose:ATP), EC 2.7.1.1, 2.7.1.4
   ATP + D-Fructose → ADP + D-Fructose 6-phosphate + proton  (cytosol)
   KEGG R00867; MetaNetX MNXR100614

11. xylose isomerase, EC 5.3.1.5
   D-glucose ⇌ D-Fructose  (cytosol)
   Genes: BSN5_RS00095
   MetaNetX MNXR93649

Subsystem: Fructose and mannose metabolism